Fructose and mannose metabolism in Helicobacter pylori 908
Subsystem of AGORA2 Helicobacter pylori 908, a genome-scale metabolic model of Helicobacter pylori 908, version 2.01. It holds 7 reactions and 8 genes.
Reactions are grouped by the subsystem they have in other AGORA2 strains.

1. D-Fructose 1-Phosphate D-Glyceraldehyde-3-Phosphate-Lyase, EC 4.1.2.13
   D-Fructose 1-phosphate <=> Dihydroxyacetone phosphate + D-Glyceraldehyde  (cytoplasm)
   Genes: HP908_RS00880

2. GDP-L-Fucose Synthase, EC 1.1.1.271
   GDP-4-dehydro-6-deoxy-alpha-D-mannose(2-) + H+ + NADPH => GDP-L-fucose(2-) + NADP+  (cytoplasm)
   Genes: HP908_RS00225

3. Mannose-1-Phosphate Guanylyltransferase (GDP), EC 2.7.7.22
   GDP + H+ + D-Mannose 1-phosphate => GDP-alpha-D-mannose(2-) + phosphate  (cytoplasm)
   Genes: HP908_RS00215 or HP908_RS00215

4. Phosphomannomutase, EC 5.4.2.8
   D-Mannose 1-phosphate <=> D-Mannose 6-phosphate  (cytoplasm)
   Genes: HP908_RS06015

5. Mannose-6-Phosphate Isomerase, EC 5.3.1.8
   D-Mannose 6-phosphate <=> D-Fructose 6-phosphate  (cytoplasm)
   Genes: HP908_RS00215

6. salicylaldehyde:NAD+ oxidoreductase
   H2O + NAD+ + Salicylaldehyde <=> 2 H+ + NADH + Salicylic acid, o-Hydroxybenzoic acid  (cytoplasm)
   Genes: HP908_RS05585 or WP_000860967.1

7. xylose isomerase, EC 5.3.1.5
   D-glucose <=> D-Fructose  (cytoplasm)
   Genes: WP_000957620.1 or HP908_RS05470